One subsystem of ST32111_grampos_2022gapclosed (jeremymchacon/comets_protocols), a genome-scale metabolic model of an organism or community that the file does not name: 10 reactions and 8 genes.
The model file names no subsystems; reactions are grouped by the subsystem or pathway that their identifiers have in BiGG, VMH, KEGG or MetaCyc, so a group may be only a fragment of its pathway.

- CoA + H2O -> 2 H+ + Pantetheine 4'-phosphate + Adenosine 3',5'-bisphosphate in the cytosol. Acyl Carrier Protein Synthase (EC 3.6.1.-), encoded by ST2785556116.
- Chorismate + H+ + IMP + Phosphoenolpyruvate -> CO2 + 2 Phosphate + Pyruvate + Futalosine in the cytosol. Futalosine synthase, encoded by ST2785555772.
- H2O + Futalosine -> Hypoxanthine + De-hypoxanthine futalosine in the cytosol. Futalosine hydrolase (EC 3.2.2.26), no gene assigned.
- 2 S-Adenosyl-L-methionine + 2 Flavodoxin reduced + De-hypoxanthine futalosine -> 2 5'-Deoxyadenosine + 2 Flavodoxin semi oxidized + 2 L-Methionine + Cyclic de-hypoxanthine futalosine in the cytosol. Dehypoxanthinylfutalosine cyclase, encoded by G_ST2785555769 or ST2785555805.
- Cyclic de-hypoxanthine futalosine -> 1,4-Dihydroxy-2-naphthoate + D-Glyceraldehyde in the cytosol. 1,4-dihydroxy-6-naphthoate synthase, encoded by ST2785556790.
- 4-Amino-5-hydroxymethyl-2-methylpyrimidine + CTP -> 4-Amino-2-methyl-5-phosphomethylpyrimidine + CDP + H+ in the cytosol. Hydroxymethylpyrimidine kinase (CTP), encoded by ST2785554823.
- 4-Amino-5-hydroxymethyl-2-methylpyrimidine + UTP -> 4-Amino-2-methyl-5-phosphomethylpyrimidine + H+ + UDP in the cytosol. Hydroxymethylpyrimidine kinase (UTP), encoded by ST2785554823.
- 4-Amino-5-hydroxymethyl-2-methylpyrimidine + GTP -> 4-Amino-2-methyl-5-phosphomethylpyrimidine + GDP + H+ in the cytosol. Hydroxymethylpyrimidine kinase (GTP), encoded by ST2785554823.
- 2-C-methyl-D-erythritol 2,4-cyclodiphosphate + H+ + Ferredoxin (reduced form 4:2) -> 1-hydroxy-2-methyl-2-(E)-butenyl 4-diphosphate + H2O + Ferredoxin (oxidized form 4:2) in the cytosol. 2C-methyl-D-erythritol 2,4 cyclodiphosphate dehydratase, encoded by ST2785554733.
- D-4'-Phosphopantothenate + CTP + L-Cysteine -> N-((R)-4-Phosphopantothenoyl)-L-cysteine + CDP + H+ + Phosphate in the cytosol. Phosphopantothenate-cysteine ligase (EC 6.3.2.5), encoded by ST2785558557.

Genes: ST2785556116, ST2785556790, G_ST2785555769, ST2785555805, ST2785555772, ST2785554823, ST2785554733, ST2785558557

Subsystem: Vitamins and Cofactor Biosynthesis